Fatty acid degradation - Erwinia sp. LJJL01
KEGG pathway erwl00071
Organism: Erwinia sp. LJJL01 (Prokaryotes > Bacteria > Enterobacteria > Erwinia)
Genes are placed on KEGG's reference pathway by orthology. The organism may not use every step.
Only part of this genome's gene assignments is listed here.
Class: Metabolism > Lipid metabolism

beta-Oxidation (module M00087, complete in this genome)
Step 1: Palmitoyl-CoA => trans-Hexadec-2-enoyl-CoA. Palmitoyl-CoA + FAD <=> trans-Hexadec-2-enoyl-CoA + FADH2 (R01279, EC 1.3.99.-). Catalysed by acyl-CoA dehydrogenase: fadE (ACLI4M_14625).
Step 2: trans-Hexadec-2-enoyl-CoA <=> (S)-3-Hydroxyhexadecanoyl-CoA. (S)-3-Hydroxyhexadecanoyl-CoA <=> trans-Hexadec-2-enoyl-CoA + H2O (R04738, EC 4.2.1.17). Catalysed by 3-hydroxyacyl-CoA dehydrogenase / enoyl-CoA hydratase / 3-hydroxybutyryl-CoA epimerase / enoyl-CoA isomerase: fadB (ACLI4M_10845).
Step 3: (S)-3-Hydroxyhexadecanoyl-CoA <=> 3-Oxopalmitoyl-CoA. (S)-3-Hydroxyhexadecanoyl-CoA + NAD+ <=> 3-Oxopalmitoyl-CoA + NADH + H+ (R04737, EC 1.1.1.35). Catalysed by 3-hydroxyacyl-CoA dehydrogenase / enoyl-CoA hydratase / 3-hydroxybutyryl-CoA epimerase / enoyl-CoA isomerase: fadB.
Step 4: 3-Oxopalmitoyl-CoA <=> Tetradecanoyl-CoA + Acetyl-CoA. Tetradecanoyl-CoA + Acetyl-CoA <=> CoA + 3-Oxopalmitoyl-CoA (R03991, EC 2.3.1.16). Catalysed by acetyl-CoA acyltransferase: fadI (ACLI4M_02630), fadA (ACLI4M_10840).
Step 5: Tetradecanoyl-CoA => trans-Tetradec-2-enoyl-CoA. Tetradecanoyl-CoA + FAD <=> trans-Tetradec-2-enoyl-CoA + FADH2 (R03990, EC 1.3.99.-). Catalysed by acyl-CoA dehydrogenase: fadE.
Step 6: trans-Tetradec-2-enoyl-CoA <=> (S)-3-Hydroxytetradecanoyl-CoA. (S)-3-Hydroxytetradecanoyl-CoA <=> trans-Tetradec-2-enoyl-CoA + H2O (R04740, EC 4.2.1.17). Catalysed by 3-hydroxyacyl-CoA dehydrogenase / enoyl-CoA hydratase / 3-hydroxybutyryl-CoA epimerase / enoyl-CoA isomerase: fadB.
Step 7: (S)-3-Hydroxytetradecanoyl-CoA <=> 3-Oxotetradecanoyl-CoA. (S)-3-Hydroxytetradecanoyl-CoA + NAD+ <=> 3-Oxotetradecanoyl-CoA + NADH (R04739, EC 1.1.1.35). Catalysed by 3-hydroxyacyl-CoA dehydrogenase / enoyl-CoA hydratase / 3-hydroxybutyryl-CoA epimerase / enoyl-CoA isomerase: fadB.
Step 8: 3-Oxotetradecanoyl-CoA <=> Lauroyl-CoA + Acetyl-CoA. Lauroyl-CoA + Acetyl-CoA <=> CoA + 3-Oxotetradecanoyl-CoA (R03858, EC 2.3.1.16). Catalysed by acetyl-CoA acyltransferase: fadI, fadA.
Step 9: Lauroyl-CoA => 2-trans-Dodecenoyl-CoA. Lauroyl-CoA + FAD <=> 2-trans-Dodecenoyl-CoA + FADH2 (R03857, EC 1.3.99.-). Catalysed by acyl-CoA dehydrogenase: fadE.
Step 10: 2-trans-Dodecenoyl-CoA <=> (S)-3-Hydroxydodecanoyl-CoA. (S)-3-Hydroxydodecanoyl-CoA <=> 2-trans-Dodecenoyl-CoA + H2O (R04170, EC 4.2.1.17). Catalysed by 3-hydroxyacyl-CoA dehydrogenase / enoyl-CoA hydratase / 3-hydroxybutyryl-CoA epimerase / enoyl-CoA isomerase: fadB.
Step 11: (S)-3-Hydroxydodecanoyl-CoA <=> 3-Oxododecanoyl-CoA. (S)-3-Hydroxydodecanoyl-CoA + NAD+ <=> 3-Oxododecanoyl-CoA + NADH + H+ (R04741, EC 1.1.1.35). Catalysed by 3-hydroxyacyl-CoA dehydrogenase / enoyl-CoA hydratase / 3-hydroxybutyryl-CoA epimerase / enoyl-CoA isomerase: fadB.
Step 12: 3-Oxododecanoyl-CoA <=> Decanoyl-CoA + Acetyl-CoA. Decanoyl-CoA + Acetyl-CoA <=> CoA + 3-Oxododecanoyl-CoA (R04742, EC 2.3.1.16). Catalysed by acetyl-CoA acyltransferase: fadI, fadA.
Step 13: Decanoyl-CoA => trans-Dec-2-enoyl-CoA. Decanoyl-CoA + FAD <=> trans-Dec-2-enoyl-CoA + FADH2 (R04754, EC 1.3.99.-). Catalysed by acyl-CoA dehydrogenase: fadE.
Step 14: trans-Dec-2-enoyl-CoA <=> (S)-Hydroxydecanoyl-CoA. (S)-Hydroxydecanoyl-CoA <=> trans-Dec-2-enoyl-CoA + H2O (R04744, EC 4.2.1.17). Catalysed by 3-hydroxyacyl-CoA dehydrogenase / enoyl-CoA hydratase / 3-hydroxybutyryl-CoA epimerase / enoyl-CoA isomerase: fadB.
Step 15: (S)-Hydroxydecanoyl-CoA <=> 3-Oxodecanoyl-CoA. Reaction R04743.
Step 16: 3-Oxodecanoyl-CoA <=> Octanoyl-CoA + Acetyl-CoA. Octanoyl-CoA + Acetyl-CoA <=> CoA + 3-Oxodecanoyl-CoA (R03778, EC 2.3.1.16). Catalysed by acetyl-CoA acyltransferase: fadI, fadA.
Step 17: Octanoyl-CoA => trans-Oct-2-enoyl-CoA. Octanoyl-CoA + FAD <=> trans-Oct-2-enoyl-CoA + FADH2 (R03777, EC 1.3.99.-). Catalysed by acyl-CoA dehydrogenase: fadE.
Step 18: trans-Oct-2-enoyl-CoA <=> (S)-3-Hydroxyoctanoyl-CoA. (S)-3-Hydroxyoctanoyl-CoA <=> trans-Oct-2-enoyl-CoA + H2O (R04746, EC 4.2.1.17). Catalysed by 3-hydroxyacyl-CoA dehydrogenase / enoyl-CoA hydratase / 3-hydroxybutyryl-CoA epimerase / enoyl-CoA isomerase: fadB.
Step 19: (S)-3-Hydroxyoctanoyl-CoA <=> 3-Oxooctanoyl-CoA. (S)-3-Hydroxyoctanoyl-CoA + NAD+ <=> 3-Oxooctanoyl-CoA + NADH + H+ (R04745, EC 1.1.1.35). Catalysed by 3-hydroxyacyl-CoA dehydrogenase / enoyl-CoA hydratase / 3-hydroxybutyryl-CoA epimerase / enoyl-CoA isomerase: fadB.
Step 20: 3-Oxooctanoyl-CoA <=> Hexanoyl-CoA + Acetyl-CoA. Hexanoyl-CoA + Acetyl-CoA <=> CoA + 3-Oxooctanoyl-CoA (R04747, EC 2.3.1.16). Catalysed by acetyl-CoA acyltransferase: fadI, fadA.
Step 21: Hexanoyl-CoA => trans-Hex-2-enoyl-CoA. Hexanoyl-CoA + FAD <=> trans-Hex-2-enoyl-CoA + FADH2 (R04751, EC 1.3.99.-). Catalysed by acyl-CoA dehydrogenase: fadE.
Step 22: trans-Hex-2-enoyl-CoA <=> (S)-Hydroxyhexanoyl-CoA. (S)-Hydroxyhexanoyl-CoA <=> trans-Hex-2-enoyl-CoA + H2O (R04749, EC 4.2.1.17). Catalysed by 3-hydroxyacyl-CoA dehydrogenase / enoyl-CoA hydratase / 3-hydroxybutyryl-CoA epimerase / enoyl-CoA isomerase: fadB.
Step 23: (S)-Hydroxyhexanoyl-CoA <=> 3-Oxohexanoyl-CoA. (S)-Hydroxyhexanoyl-CoA + NAD+ <=> 3-Oxohexanoyl-CoA + NADH + H+ (R04748, EC 1.1.1.35). Catalysed by 3-hydroxyacyl-CoA dehydrogenase / enoyl-CoA hydratase / 3-hydroxybutyryl-CoA epimerase / enoyl-CoA isomerase: fadB.
Step 24: 3-Oxohexanoyl-CoA <=> Butanoyl-CoA + Acetyl-CoA. Acetyl-CoA + Butanoyl-CoA <=> CoA + 3-Oxohexanoyl-CoA (R01177, EC 2.3.1.16). Catalysed by acetyl-CoA acyltransferase: fadI, fadA.
Step 25: Butanoyl-CoA => Crotonoyl-CoA. Butanoyl-CoA + FAD <=> FADH2 + Crotonoyl-CoA (R01175, EC 1.3.99.-). Catalysed by acyl-CoA dehydrogenase: fadE.
Step 26: Crotonoyl-CoA <=> (S)-3-Hydroxybutanoyl-CoA. (S)-3-Hydroxybutanoyl-CoA <=> Crotonoyl-CoA + H2O (R03026, EC 4.2.1.17). Catalysed by 3-hydroxyacyl-CoA dehydrogenase / enoyl-CoA hydratase / 3-hydroxybutyryl-CoA epimerase / enoyl-CoA isomerase: fadB.
Step 27: (S)-3-Hydroxybutanoyl-CoA <=> Acetoacetyl-CoA. (S)-3-Hydroxybutanoyl-CoA + NAD+ <=> Acetoacetyl-CoA + NADH + H+ (R01975, EC 1.1.1.35). Catalysed by 3-hydroxyacyl-CoA dehydrogenase / enoyl-CoA hydratase / 3-hydroxybutyryl-CoA epimerase / enoyl-CoA isomerase: fadB.
Step 28: Acetoacetyl-CoA <=> Acetyl-CoA. 2 Acetyl-CoA <=> CoA + Acetoacetyl-CoA (R00238, EC 2.3.1.16). Catalysed by acetyl-CoA acyltransferase: fadI, fadA.

Further reactions
* Hexadecanoic acid <=> Palmitoyl-CoA. ATP + Hexadecanoic acid + CoA <=> AMP + Palmitoyl-CoA + Diphosphate (R01280, EC 6.2.1.3). Catalysed by long-chain-fatty-acid---CoA ligase: fadD (ACLI4M_19700).
* (S)-3-Hydroxybutanoyl-CoA <=> (R)-3-Hydroxybutanoyl-CoA (R03276, EC 5.1.2.3). Catalysed by 3-hydroxyacyl-CoA dehydrogenase / enoyl-CoA hydratase / 3-hydroxybutyryl-CoA epimerase / enoyl-CoA isomerase: fadB.
* Acyl-carrier protein + Long-chain fatty acid <=> Long-chain acyl-[acyl-carrier protein]. ATP + Long-chain fatty acid + Acyl-carrier protein <=> AMP + Diphosphate + Long-chain acyl-[acyl-carrier protein] (R01406, EC 6.2.1.20). Catalysed by acyl-[acyl-carrier-protein]-phospholipid O-acyltransferase / long-chain-fatty-acid--[acyl-carrier-protein] ligase: aas (ACLI4M_05095).
* cis,cis-3,6-Dodecadienoyl-CoA <=> trans,cis-Lauro-2,6-dienoyl-CoA (R04756, EC 5.3.3.8). Catalysed by 3-hydroxyacyl-CoA dehydrogenase / enoyl-CoA hydratase / 3-hydroxybutyryl-CoA epimerase / enoyl-CoA isomerase: fadB.
* Primary alcohol <=> Aldehyde. Primary alcohol + NAD+ <=> Aldehyde + NADH + H+ (R00623, EC 1.1.1.1). Catalysed by acetaldehyde dehydrogenase / alcohol dehydrogenase: adhE (ACLI4M_19925).

Modules complete in this genome
* beta-Oxidation, acyl-CoA synthesis (M00086)
* beta-Oxidation (M00087)
